Streptomycin biosynthesis in Lactiplantibacillus plantarum
Subsystem of Lactobacillus plantarum strain RI-511 (Tjmoutinho/Lactobacillus), a genome-scale metabolic model of Lactiplantibacillus plantarum. It holds 4 reactions and 6 genes.
The model file names no subsystems; reactions are grouped by the subsystem or pathway that their identifiers have in BiGG, VMH, KEGG or MetaCyc, so a group may be only a fragment of its pathway.

1. dTDPglucose 4,6-hydro-lyase (rxn01997_c), EC 4.2.1.46
   dTDPglucose => H2O + dTDP-4-oxo-6-deoxy-D-glucose  (cytosol)
   Genes: 1590_._374_._peg_._3100 or 1590_._374_._peg_._3102

2. 1D-myo-Inositol 3-phosphate phosphohydrolase (rxn00883_c), EC 3.1.3.25
   H2O + Inositol 3-phosphate => Phosphate + L-Inositol  (cytosol)
   Genes: 1590_._374_._peg_._2541

3. ATP:streptomycin 6-phosphotransferase (rxn01593_c), EC 2.7.1.72
   ATP + Streptomycin <=> ADP + Streptomycin 6-phosphate  (cytosol)
   Genes: 1590_._374_._peg_._1864 or 1590_._374_._peg_._299

4. ATP:D-glucose 6-phosphotransferase (rxn00216_c), EC 2.7.1.1, 2.7.1.2
   ATP + D-Glucose <=> ADP + H+ + D-glucose-6-phosphate  (cytosol)
   Genes: 1590_._374_._peg_._2202

Genes: 1590_._374_._peg_._3100, 1590_._374_._peg_._3102, 1590_._374_._peg_._2541, 1590_._374_._peg_._1864, 1590_._374_._peg_._299, 1590_._374_._peg_._2202